One subsystem of CH (cumbof/muODE), a genome-scale metabolic model of an organism or community that the file does not name: 13 reactions and 2 genes.

1. Adenosine:phosphate alpha-D-ribosyltransferase, EC 2.4.2.1
   Phosphate + Adenosine <-> Adenine + Ribose 1-phosphate  (cytosol)
   Genes: CP036523_1_1600

2. Deoxyadenosine:orthophosphate ribosyltransferase, EC 2.4.2.1
   Phosphate + Deoxyadenosine <-> Adenine + deoxyribose-1-phosphate  (cytosol)
   Genes: CP036523_1_1600

3. Deoxyguanosine:orthophosphate ribosyltransferase, EC 2.4.2.1
   Phosphate + Deoxyguanosine <-> Guanine + deoxyribose-1-phosphate  (cytosol)
   Genes: CP036523_1_1600

4. GMP:diphosphate 5-phospho-alpha-D-ribosyltransferase, EC 2.4.2.7
   PRPP + Guanine -> PPi + H+ + GMP  (cytosol)
   Genes: CP036523_1_1792

5. guanosine:phosphate alpha-D-ribosyltransferase, EC 2.4.2.1
   Phosphate + Guanosine <-> Ribose 1-phosphate + Guanine  (cytosol)
   Genes: CP036523_1_1600

6. inosine:phosphate alpha-D-ribosyltransferase, EC 2.4.2.1
   Phosphate + Inosine <-> Ribose 1-phosphate + HYXN  (cytosol)
   Genes: CP036523_1_1600

7. Deoxyinosine:orthophosphate ribosyltransferase, EC 2.4.2.1
   Phosphate + Deoxyinosine <-> HYXN + deoxyribose-1-phosphate  (cytosol)
   Genes: CP036523_1_1600

8. deoxyuridine:orthophosphate 2-deoxy-D-ribosyltransferase, EC 2.4.2.1
   Phosphate + Deoxyuridine <-> Uracil + deoxyribose-1-phosphate  (cytosol)
   Genes: CP036523_1_1600

9. purine-nucleoside:phosphate ribosyltransferase, EC 2.4.2.1
   Phosphate + Nebularine <-> Ribose 1-phosphate + Purine  (cytosol)
   Genes: CP036523_1_1600

10. N-Ribosylnicotinamide:orthophosphate ribosyltransferase, EC 2.4.2.1
   Phosphate + N-Ribosylnicotinamide -> H+ + Ribose 1-phosphate + Nicotinamide  (cytosol)
   Genes: CP036523_1_1600

11. Nicotinate D-ribonucleoside:orthophosphate ribosyltransferase, EC 2.4.2.1
   Phosphate + Nicotinate D-ribonucleoside -> H+ + Ribose 1-phosphate + Niacin  (cytosol)
   Genes: CP036523_1_1600

12. Xanthosine:orthophosphate ribosyltransferase, EC 2.4.2.1
   Phosphate + Xanthosine -> Ribose 1-phosphate + XAN  (cytosol)
   Genes: CP036523_1_1600

13. XMP:pyrophosphate phosphoribosyltransferase, EC 2.4.2.22
   PRPP + XAN -> PPi + H+ + XMP  (cytosol)

Subsystem: xanthine and xanthosine salvage